SRR9220777.asm1 (Gibbons-Lab/2021_microbiome_course_data): genome-scale metabolic model of an organism or community that the file does not name
File SRR9220777.asm1.xml.gz in the GitHub repository Gibbons-Lab/2021_microbiome_course_data.
Description: This model was built with CarveMe version 1.5.1

The model has 1979 reactions, 1264 metabolites and 538 genes. Metabolites by compartment: cytosol 828, extracellular space 229, periplasm 207.
The model file names no subsystems; reactions are grouped by the subsystem or pathway that their identifiers have in BiGG, VMH, KEGG or MetaCyc, so a group may be only a fragment of its pathway.

Subsystems (reactions, genes):
- Exchange and demand reactions: 229, 0
- Transport, Inner Membrane: 183, 93
- Transport: 153, 125
- Nucleotide Salvage Pathway: 92, 44
- Alternate Carbon Metabolism: 89, 68
- Cofactor and Prosthetic Group Biosynthesis: 81, 66
- Glycerophospholipid metabolism: 79, 7
- PHAs Metabolism: 74, 2
- Transport, Outer Membrane Porin: 65, 1
- Fatty Acid Metabolism: 48, 11
- Cell Envelope Biosynthesis: 45, 22
- Transport, extracellular: 43, 27
- Amino Acid Metabolism: 42, 24
- Reactions with no subsystem: 40, 25
- Inorganic Ion Transport and Metabolism: 34, 33
- Arginine and proline metabolism: 33, 19
- Purine and Pyrimidine Biosynthesis: 29, 31
- Methionine Metabolism: 26, 15
- Glycolysis / Gluconeogenesis: 25, 27
- Tyrosine, Tryptophan, and Phenylalanine Metabolism: 20, 24
- Valine, leucine, and isoleucine metabolism: 18, 16
- Cofactor and Prosthetic Group Metabolism: 17, 17
- Transport, Outer Membrane: 17, 0
- Threonine and Lysine Metabolism: 16, 20
- Pentose phosphate pathway: 15, 14
- Cysteine Metabolism: 14, 13
- Glycine and Serine Metabolism: 13, 15
- Membrane Lipid Metabolism: 13, 4
- Amino acids and related molecules: 13, 9
- Citric Acid Cycle: 13, 14
- Histidine metabolism: 13, 11
- Oxidative Phosphorylation: 13, 15
- Folate Metabolism: 13, 11
- Butanoate metabolism: 12, 11
- ATP-driven transport: 12, 15
- Starch and sucrose metabolism: 12, 11
- Pyruvate metabolism: 11, 13
- Nucleotide Metabolism: 11, 11
- Purine metabolism: 11, 9
- Murein Recycling: 10, 9
- Xenobiotic tolerance: 10, 1
- Polyprenyl Metabolism: 8, 3
- Metabolite Repair: 8, 2
- Lipid Metabolism: 7, 4
- Nitrogen metabolism: 7, 4
- Secondary transporters: 7, 3
- Fatty acid activation: 7, 6
- Glutamate metabolism: 7, 13
- Pentose and glucuronate interconversions: 6, 3
- Glycine, serine and threonine metabolism: 6, 6
- Carbohydrates and related molecules: 6, 4
- Vitamins and Cofactor Biosynthesis: 6, 2
- Lysine metabolism: 5, 3
- Energy Production and Conversion: 5, 1
- Alanine and Aspartate Metabolism: 5, 10
- Pyrimidine metabolism: 5, 3
- Folate biosynthesis: 5, 3
- Glyoxylate Metabolism: 5, 3
- Transport of unknown mechanism: 4, 0
- Murein Biosynthesis: 4, 4
- Lysine biosynthesis: 4, 3
- Thiamine metabolism: 4, 3
- Redox Metabolism: 4, 5
- Methylglyoxal Metabolism: 4, 7
- Aromatic Compound degradation: 4, 1
- Fatty acid synthesis: 4, 1
- Iron uptake and metabolism: 4, 1
- Galactose metabolism: 4, 2
- Xylan Metabolism: 4, 2
- Vitamin B6 metabolism: 4, 1
- Central Metabolism: 3, 3
- Fructose and mannose metabolism: 3, 3
- Amino acid metabolism: Valine, Leucine and Isoleucine biosynthesis: 3, 3
- Purine metabolism (De novo): 3, 4
- Alternate Carbon and Nitrogen source, Amines and Polyamines Metabolism: 3, 1
- Glyoxylate and dicarboxylate metabolism: 3, 3
- Inositol phosphate metabolism: 3, 2
- Valine, leucine and isoleucine degradation: 3, 1
- Anaplerotic Reactions: 3, 4
- Nucleotides and nucleic acids: 3, 2
- Cell Wall/Membrane/Envelope Metabolism: 3, 2
- Propanoate metabolism: 2, 2
- Selenoamino acid metabolism: 2, 2
- Nucleotides: 2, 1
- Stickland Reaction: 2, 2
- One carbon pool by folate: 2, 2
- NAD Metabolism: 2, 2
- Fatty Acid Degradation: 2, 6
- Transport, solvent extrusion: 2, 2
- PEP-dependent transporter: 2, 1
- Lysine degradation: 2, 0
- Glucan Metabolism: 2, 2
- Terpenoid backbone biosynthesis: 2, 1
- Sulfur metabolism: 2, 0
- Nicotinate and nicotinamide metabolism: 2, 1
- Biomass and maintenance functions: 2, 1
- Transport, ABC system: 2, 4
- TCA cycle: 2, 3
- Inorganic polyphosphates metabolism: 2, 1
- Pantothenate and CoA biosynthesis: 1, 0
- Aminosugars metabolism: 1, 1
- Riboflavin metabolism: 1, 2
- Alternate Carbon, Butanediol Metabolism: 1, 1
- Coenzymes and prosthetic groups: 1, 1
- Amino acid metabolism: Cysteine and Methionine metabolism: 1, 2
- IMP Biosynthesis: 1, 2
- Glycerolipid metabolism: 1, 4
- Ubiquinone and other terpenoid-quinone biosynthesis: 1, 0
- Ubiquinone Biosynthesis: 1, 0
- Phenylalanine, tyrosine and tryptophan biosynthesis: 1, 2
- Cofactor and Prosthetic Group Biosynthesis, Pantothenate and CoA Biosynthesis: 1, 1
- Alanine, aspartate and glutamate metabolism: 1, 1
- Cell Envelope Biosynthesis, Cellulose Metabolism: 1, 1
- Other Amino Acid Metabolism: 1, 2
- Other function: 1, 1
- Carbon metabolism: 1, 0
- Heavy Metal Tolerance: 1, 1
- Membrane bioenergetics: 1, 1
- Alternate Carbon and Nitrogen source, D Amino acids Metabolism: 1, 0
- Pyrimidine catabolism: 1, 1
- Methionine Salvage: 1, 0
- Cholesterol metabolism: 1, 2
- Putative Transporters: 1, 0
- Sulfite metabolism: 1, 0
- Citrate cycle (TCA cycle): 1, 1
- Lipids: 1, 1
- Fatty acid elongation: 1, 1
- L-alpha-aminoadipic acid (L-AAA) biosynthesis: 1, 0
- Laminarine Metabolism: 1, 2
- Alternate Carbon: 1, 1
- Cofactor and Prosthetic Group Biosynthesis, Terpenoid backbone biosynthesis: 1, 1
- Cofactor biosynthesis: Folate biosynthesis: 1, 1
- Other: 1, 0
- Nitrite metabolism: 1, 1
- ORN transport: 1, 1
- Aromatic Compounds Degradation, Phenylacetyl CoA Catabolom: 1, 0
- Pyruvate metabolism/TCA Reactions: 1, 1
- Calvin cycle/Pentose phosphate pathway: 1, 1
- CoA Biosynthesis: 1, 1
- Translation: 1, 2
- Raffinose Metabolism: 1, 1
- Alternate Carbon source: 1, 1
- Oxidoreduction of electron transfer metabolites: 1, 1
- MAL transport: 1, 0
- Tryptophan metabolism: 1, 4
- Aminosugar metabolism: 1, 1
- Peptidoglycan Metabolism: 1, 1
- UREA CYCLE: 1, 0
- Channel-type facilitator: 1, 1

Biomass reaction Biomass reaction: 0.000223 10-Formyltetrahydrofolate + 0.513689 L-Alanine + 0.000223 S-Adenosyl-L-methionine + 0.295792 L-Arginine + 0.241055 L-Asparagine + 0.241055 L-Aspartate + 54.1248 ATP + 0.005205 Calcium + 0.005205 Chloride + 0.000576 Coenzyme A + 0.0001 Co2+ + 0.133508 CTP + 0.000709 Copper + 0.09158 L-Cysteine + 0.026166 DATP + 0.027017 DCTP + 0.027017 DGTP + 0.026166 DTTP + 0.000223 Flavin adenine dinucleotide oxidized + 0.006715 Fe2+ + 0.007808 Iron (Fe3+) + 0.26316 L-Glutamine + 0.26316 L-Glutamate + 0.612638 Glycine + 0.215096 GTP + 48.6015 H2O + 0.094738 L-Histidine + 0.290529 L-Isoleucine + 0.195193 Potassium + 0.450531 L-Leucine + 0.343161 L-Lysine + 0.153686 L-Methionine + 0.008675 Magnesium + 0.000223 5,10-Methylenetetrahydrofolate + 0.000691 Manganese + 0.0001 Menaquinol 8 + 0.001831 Nicotinamide adenine dinucleotide + 0.000447 Nicotinamide adenine dinucleotide phosphate + 0.185265 L-Phenylalanine + 0.221055 L-Proline + 0.000223 Pyridoxal 5'-phosphate + 0.000223 Riboflavin C17H20N4O6 + 0.215792 L-Serine + 0.004338 Sulfate + 0.000223 5,6,7,8-Tetrahydrofolate + 0.000223 Thiamine diphosphate + 0.253687 L-Threonine + 0.056843 L-Tryptophan + 0.137896 L-Tyrosine + 0.1 Undecaprenyl-diphospho-N-acetylmuramoyl-(N-acetylglucosamine)-L-ala-D-glu-meso-2,6-diaminopimeloyl-D-ala-D-ala + 0.144104 UTP + 0.423162 L-Valine + 0.000341 Zinc => 53.95 ADP + 53.95 H+ + 53.9457 Phosphate + 0.773903 Diphosphate